EMBL GEMs Clostridium perfringens ATCC 13124: Transport, Outer Membrane
Organism: Clostridium perfringens ATCC 13124
4 reactions.
The model file names no subsystems; reactions are grouped by the subsystem or pathway that their identifiers have in BiGG, VMH, KEGG or MetaCyc, so a group may be only a fragment of its pathway.

- 1,3-Propanediol [extracellular space] ⇌ 1,3-Propanediol [periplasm]. 1,3-propanediol transporter via diffusion (extracellular to periplasm), no gene assigned.
- Fe-enterobactin [extracellular space] + H+ [periplasm] → H+ [cytosol] + Fe-enterobactin [periplasm]. Fe-enterobactin transport via ton system (extracellular), no gene assigned.
- Protoheme [periplasm] → Protoheme [extracellular space]. Protoheme transport irreversible out via diffusion (periplasm to extracellular), no gene assigned.
- H+ [periplasm] + Salmochelin-S4-Fe-III [extracellular space] → H+ [cytosol] + Salmochelin-S4-Fe-III [periplasm]. Salmochelin S4 Fe III transport via ton system extracellular, no gene assigned.